AGORA2 Escherichia coli KTE199: Lipopolysaccharide biosynthesis
Organism: Escherichia coli KTE199
30 reactions and 32 genes.

1. 3-deoxy-D-manno-octulosonic-acid 8-phosphate synthease, reversible (KDOPSr), EC 2.5.1.55
   D-Arabinose 5-phosphate + Water + Phosphoenolpyruvate <=> 3-Deoxy-D-manno-octulosonate 8-phosphate + hydrogenphosphate  (cytosol)
   Genes: A159_RS18380

2. 3-deoxy-manno-octulosonate-8-phosphatase (KDOPP), EC 3.1.3.45
   Water + 3-Deoxy-D-manno-octulosonate 8-phosphate => 3-Deoxy-D-manno-2-octulosonate + hydrogenphosphate  (cytosol)
   Genes: A159_RS10330 or WP_000030006.1

3. 3-deoxy-manno-octulosonate cytidylyltransferase (KDOCT2), EC 2.7.7.38
   CTP + 3-Deoxy-D-manno-2-octulosonate => CMP-3-deoxy-D-manno-octulosonate + Diphosphate  (cytosol)
   Genes: (WP_000030749.1 or A159_RS20025 or A159_RS11540 or WP_000011612.1) or (A159_RS02840 or WP_019842250.1)

4. 3-deoxy-D-manno-octulosonic acid transferase (CDOSKT), EC 2.4.99.13
   CMP-3-deoxy-D-manno-octulosonate + KDO-lipid IV(A) <=> CMP + proton + KDO(2)-lipid IV(A)  (cytosol)

5. Endotoxin Synthesis (lauroyl transferase) (EDTXS1), EC 2.3.1.-
   Dodecanoyl-ACP (n-C12:0ACP) + KDO(2)-lipid IV(A) => acyl carrier protein + KDO(2)-lipid IV(A) with laurate  (cytosol)
   Genes: A159_RS15060 or A159_RS21340 or A159_RS20635

6. Endotoxin Synthesis (myristoyl transferase) (EDTXS2), EC 2.3.1.-
   KDO(2)-lipid IV(A) with laurate + Myristoyl-ACP (n-C14:0ACP) => acyl carrier protein + KDO(2)-lipid (A)  (cytosol)
   Genes: WP_001551238.1

7. heptosyltransferase I (LPS core synthesis) (HEPT1), EC 2.4.1.-
   ADP-L-glycero-D-manno-heptose + KDO(2)-lipid (A) => ADP + proton + heptosyl-kdo2-lipidA  (cytosol)
   Genes: A159_RS08255

8. heptosyltransferase II (LPS core synthesis) (HEPT2), EC 2.4.1.-
   ADP-L-glycero-D-manno-heptose + heptosyl-kdo2-lipidA => ADP + proton + heptosyl-heptosyl-kdo2-lipidA  (cytosol)
   Genes: A159_RS08260

9. LPS heptose kinase I (LPS core synthesis) (HEPK1), EC 2.7.1.166
   ATP + heptosyl-heptosyl-kdo2-lipidA => ADP + proton + phospho-heptosyl-heptosyl-kdo2-lipidA  (cytosol)
   Genes: A159_RS08220

10. heptosyltransferase III (LPS core synthesis) (HEPT3), EC 2.4.1.-
   ADP-L-glycero-D-manno-heptose + phospho-heptosyl-heptosyl-kdo2-lipidA => ADP + proton + heptosyl-phospho-heptosyl-heptosyl-kdo2-lipidA  (cytosol)
   Genes: A159_RS08210

11. LPS heptose kinase II (LPS core synthesis) (HEPK2), EC 2.7.1.167
   ATP + heptosyl-phospho-heptosyl-heptosyl-kdo2-lipidA => ADP + proton + phospho-heptosyl-phospho-heptosyl-heptosyl-kdo2-lipidA  (cytosol)
   Genes: A159_RS08235

12. 3-deoxy-D-manno-octulosonic acid transferase III (LPS core biosynthesis) (MOAT3C), EC 2.4.99.12
   CMP-3-deoxy-D-manno-octulosonate + phospho-heptosyl-phospho-heptosyl-heptosyl-kdo2-lipidA => CMP + proton + kdo-phospho-heptosyl-phospho-heptosyl-heptosyl-kdo2-lipidA  (cytosol)

13. rhamnosyltransferase I (LPS core biosynthesis) (RHAT1), EC 2.4.1.-
   dTDP-L-rhamnose + kdo-phospho-heptosyl-phospho-heptosyl-heptosyl-kdo2-lipidA => dTDP + proton + inner core oligosaccharide lipid A (E coli)  (cytosol)

14. glucosyltransferase I (LPS core synthesis) (GLCTR1), EC 2.4.1.-
   inner core oligosaccharide lipid A (E coli) + UDPglucose => glucosyl-inner core oligosaccharide lipid A + proton + UDP  (cytosol)
   Genes: A159_RS08215

15. galactosyltransferase I (LPS core synthesis) (GALT1), EC 2.4.1.-
   glucosyl-inner core oligosaccharide lipid A + UDPglucose => galactosyl-glucosyl-inner core oligosaccharide lipid A + proton + UDP  (cytosol)

16. glucosyltransferase II (LPS core synthesis) (GLCTR2), EC 2.4.1.-
   galactosyl-glucosyl-inner core oligosaccharide lipid A + UDPglucose => glucosyl-galactosyl-glucosyl-inner core oligosaccharide lipid A + proton + UDP  (cytosol)

17. glucosyltransferase III (LPS core synthesis) (GLCTR3), EC 2.4.1.-
   glucosyl-galactosyl-glucosyl-inner core oligosaccharide lipid A + UDPglucose => glucosyl-glucosyl-galactosyl-glucosyl-inner core oligosaccharide lipid A + proton + UDP  (cytosol)
   Genes: A159_RS08240

18. heptosyltransferase IV (LPS core synthesis) (HEPT4), EC 2.4.1.56
   ADP-L-glycero-D-manno-heptose + glucosyl-glucosyl-galactosyl-glucosyl-inner core oligosaccharide lipid A => ADP + core oligosaccharide lipid A + proton  (cytosol)

19. 3-deoxy-D-manno-octulosonic acid transferase (MOAT), EC 2.4.99.12
   CMP-3-deoxy-D-manno-octulosonate + 2,3,23-Tetrakis(beta-hydroxymyristoyl)-D-glucosaminyl-1,6-beta-D-glucosamine 1,4-bisphosphate => CMP + proton + KDO-lipid IV(A)  (cytosol)

20. sedoheptulose 7-phosphate isomerase (reversible) (S7PIr), EC 5.3.1.-
   Sedoheptulose 7-phosphate <=> D-Glycero-D-manno-heptose 7-phosphate  (cytosol)

21. D-glycero-D-manno-heptose 7-phosphate kinase (GMHEPK), EC 2.7.1.167, 2.7.7.70
   ATP + D-Glycero-D-manno-heptose 7-phosphate => ADP + D-Glycero-D-manno-heptose 1,7-bisphosphate + proton  (cytosol)

22. D-glycero-D-manno-heptose 1,7-bisphosphate phosphatase (GMHEPPA), EC 3.1.3.82, 3.1.3.83
   D-Glycero-D-manno-heptose 1,7-bisphosphate + Water => D-Glycero-D-manno-heptose 1-phosphate + hydrogenphosphate  (cytosol)
   Genes: A159_RS02710 or WP_001298457.1

23. D-glycero-D-manno-hepose 1-phosphate adenyltransferase (GMHEPAT), EC 2.7.1.167, 2.7.7.70
   ATP + D-Glycero-D-manno-heptose 1-phosphate + proton => ADP-D-glycero-D-manno-heptose + Diphosphate  (cytosol)

24. ADP-D-glycero-D-manno-heptose epimerase (AGMHE), EC 5.1.3.20
   ADP-D-glycero-D-manno-heptose => ADP-L-glycero-D-manno-heptose  (cytosol)
   Genes: A159_RS08265 or WP_001519308.1

25. dTDP-4-dehydrorhamnose reductase, reversible (TDPDRRr), EC 1.1.1.133
   dTDP-4-dehydro-6-deoxy-L-mannose(2-) + proton + Nicotinamide adenine dinucleotide phosphate - reduced <=> dTDP-L-rhamnose + Nicotinamide adenine dinucleotide phosphate  (cytosol)

26. UDP-3-O-acetylglucosamine deacetylase (UHGADA), EC 3.5.1.108
   Water + UDP-3-O-(3-hydroxytetradecanoyl)-N-acetylglucosamine => Acetate + UDP-3-O-(3-hydroxytetradecanoyl)-D-glucosamine  (cytosol)
   Genes: WP_000595482.1 or A159_RS03215

27. UDP-3-O-(3-hydroxymyristoyl)glucosamine acyltransferase (U23GAAT), EC 2.3.1.191
   (R)-3-Hydroxytetradecanoyl-[acyl-carrier protein] + UDP-3-O-(3-hydroxytetradecanoyl)-D-glucosamine => acyl carrier protein + proton + UDP-2,3-bis(3-hydroxytetradecanoyl)glucosamine  (cytosol)
   Genes: A159_RS02820

28. Lipid A disaccaride synthase (LPADSS), EC 2.4.1.182
   2,3-Bis(3-hydroxytetradecanoyl)-beta-D-glucosaminyl 1-phosphate + UDP-2,3-bis(3-hydroxytetradecanoyl)glucosamine => proton + Lipid A Disaccharide + UDP  (cytosol)
   Genes: A159_RS02805 or WP_001550626.1

29. Tetraacyldisaccharide 4kinase (TDSK), EC 2.7.1.130
   ATP + Lipid A Disaccharide => ADP + proton + 2,3,23-Tetrakis(beta-hydroxymyristoyl)-D-glucosaminyl-1,6-beta-D-glucosamine 1,4-bisphosphate  (cytosol)
   Genes: A159_RS20010 or WP_001550907.1

30. UDP-sugar hydrolase (USHD), EC 3.6.1.45
   Water + UDP-2,3-bis(3-hydroxytetradecanoyl)glucosamine => 2 proton + 2,3-Bis(3-hydroxytetradecanoyl)-beta-D-glucosaminyl 1-phosphate + UMP  (cytosol)
   Genes: A159_RS01155